Oxidative phosphorylation in an organism that the file does not name
Subsystem of ecModel_batch_curated (Yeast-Species-GEMs, ec_yHMPu5000034710_Kluyveromyces_dobzhanskii_GEM), a genome-scale metabolic model of an organism that the file does not name. It holds 21 reactions and 66 genes.

- ATP [cytoplasm] + H2O [cytoplasm] -> ADP [cytoplasm] + H+ [extracellular] + phosphate [cytoplasm]. ATPase, cytosolic (EC 3.6.1.5, 3.6.3.6), encoded by A0A0A8L6Q5_9SACH.
- diphosphate + H2O -> H+ + 2 phosphate in the cytoplasm. inorganic diphosphatase (EC 3.6.1.1), encoded by A0A0A8L746_9SACH.
- diphosphate + H2O -> H+ + 2 phosphate in the mitochondrion. inorganic diphosphatase (EC 3.6.1.1), encoded by A0A0A8L735_9SACH.
- ATP [cytoplasm] + H+ [cytoplasm] + H2O [cytoplasm] -> ADP [cytoplasm] + 2 H+ [Golgi] + phosphate [cytoplasm]. V-ATPase, Golgi (EC 3.1.-.-, 3.6.3.14), encoded by (A0A0A8L670_9SACH and A0A0A8LBT6_9SACH and A0A0A8LA97_9SACH and A0A0A8L8F3_9SACH and A0A0A8L233_9SACH and A0A0A8L958_9SACH and A0A0A8L2D4_9SACH and A0A0A8LDM9_9SACH and A0A0A8KZT5_9SACH and A0A0A8L2D7_9SACH and A0A0A8LAX2_9SACH and A0A0A8L509_9SACH and A0A0A8L7Z3_9SACH) or (A0A0A8L670_9SACH and A0A0A8LBT6_9SACH and A0A0A8LA97_9SACH and A0A0A8L8F3_9SACH and A0A0A8L233_9SACH and A0A0A8L958_9SACH and A0A0A8L2D4_9SACH and A0A0A8LDM9_9SACH and A0A0A8KZT5_9SACH and A0A0A8LDW6_9SACH and A0A0A8LAX2_9SACH and A0A0A8L509_9SACH and A0A0A8L7Z3_9SACH).
- ATP [cytoplasm] + H+ [cytoplasm] + H2O [cytoplasm] -> ADP [cytoplasm] + 2 H+ [vacuole] + phosphate [cytoplasm]. V-ATPase, vacuole (EC 3.1.-.-, 3.6.3.14), encoded by (A0A0A8L670_9SACH and A0A0A8LBT6_9SACH and A0A0A8LA97_9SACH and A0A0A8L8F3_9SACH and A0A0A8L233_9SACH and A0A0A8L958_9SACH and A0A0A8L2D4_9SACH and A0A0A8LDM9_9SACH and A0A0A8KZT5_9SACH and A0A0A8L2D7_9SACH and A0A0A8LAX2_9SACH and A0A0A8L509_9SACH and A0A0A8L7Z3_9SACH) or (A0A0A8L670_9SACH and A0A0A8LBT6_9SACH and A0A0A8LA97_9SACH and A0A0A8L8F3_9SACH and A0A0A8L233_9SACH and A0A0A8L958_9SACH and A0A0A8L2D4_9SACH and A0A0A8LDM9_9SACH and A0A0A8KZT5_9SACH and A0A0A8LDW6_9SACH and A0A0A8LAX2_9SACH and A0A0A8L509_9SACH and A0A0A8L7Z3_9SACH).
- ADP [mitochondrion] + 3 H+ [cytoplasm] + phosphate [mitochondrion] -> pmet_r_0226 [mitochondrion]. ATP synthase (arm), encoded by (yHMPu5000034710_Kluyveromyces_dobzhanskii@Seq_4324 and A0A0A8L677_9SACH and A0A0A8L0D5_9SACH and A0A0A8LAH3_9SACH and A0A0A8L4S6_9SACH and A0A0A8L4Q6_9SACH and A0A0A8L7P7_9SACH and A0A0A8L125_9SACH and A0A0A8L6N2_9SACH and A0A0A8L763_9SACH and yHMPu5000034710_Kluyveromyces_dobzhanskii@Seq_704 and A0A0A8L628_9SACH and A0A0A8L050_9SACH and A0A0A8L8G7_9SACH and A0A0A8L9F7_9SACH and A0A0A8L7X0_9SACH) or (yHMPu5000034710_Kluyveromyces_dobzhanskii@Seq_4324 and A0A0A8L677_9SACH and A0A0A8L0D5_9SACH and A0A0A8LAH3_9SACH and A0A0A8L4S6_9SACH and A0A0A8L4Q6_9SACH and A0A0A8L7P7_9SACH and A0A0A8L6N2_9SACH and A0A0A8L763_9SACH and yHMPu5000034710_Kluyveromyces_dobzhanskii@Seq_704 and A0A0A8L050_9SACH and A0A0A8L7X0_9SACH) or (yHMPu5000034710_Kluyveromyces_dobzhanskii@Seq_4324 and A0A0A8L677_9SACH and A0A0A8L0D5_9SACH and A0A0A8LAH3_9SACH and A0A0A8L4S6_9SACH and A0A0A8L7P7_9SACH and A0A0A8L6N2_9SACH and A0A0A8L763_9SACH and yHMPu5000034710_Kluyveromyces_dobzhanskii@Seq_704 and A0A0A8L050_9SACH and A0A0A8L7X0_9SACH and A0A0A8L511_9SACH) or (yHMPu5000034710_Kluyveromyces_dobzhanskii@Seq_4324 and A0A0A8L677_9SACH and A0A0A8L0D5_9SACH and A0A0A8LAH3_9SACH and A0A0A8L4S6_9SACH and A0A0A8L4Q6_9SACH and A0A0A8L7P7_9SACH and A0A0A8L125_9SACH and A0A0A8L6N2_9SACH and A0A0A8L763_9SACH and yHMPu5000034710_Kluyveromyces_dobzhanskii@Seq_704 and A0A0A8L628_9SACH and A0A0A8L050_9SACH and A0A0A8L8G7_9SACH and A0A0A8L9F7_9SACH and A0A0A8L7X0_9SACH and yHMPu5000034710_Kluyveromyces_dobzhanskii@Seq_1921) or (yHMPu5000034710_Kluyveromyces_dobzhanskii@Seq_4324 and A0A0A8L677_9SACH and A0A0A8L0D5_9SACH and A0A0A8LAH3_9SACH and A0A0A8L4S6_9SACH and A0A0A8L4Q6_9SACH and A0A0A8L7P7_9SACH and A0A0A8L6N2_9SACH and A0A0A8L763_9SACH and yHMPu5000034710_Kluyveromyces_dobzhanskii@Seq_704 and A0A0A8L050_9SACH and A0A0A8L7X0_9SACH and yHMPu5000034710_Kluyveromyces_dobzhanskii@Seq_1921) or (yHMPu5000034710_Kluyveromyces_dobzhanskii@Seq_4324 and A0A0A8L677_9SACH and A0A0A8L0D5_9SACH and A0A0A8LAH3_9SACH and A0A0A8L4S6_9SACH and A0A0A8L7P7_9SACH and A0A0A8L6N2_9SACH and A0A0A8L763_9SACH and yHMPu5000034710_Kluyveromyces_dobzhanskii@Seq_704 and A0A0A8L050_9SACH and A0A0A8L7X0_9SACH and A0A0A8L511_9SACH and yHMPu5000034710_Kluyveromyces_dobzhanskii@Seq_1921).
- pmet_r_0226 [mitochondrion] + 2.8842e-07 prot_A0A0A8L050 [cytoplasm] + 2.8842e-07 prot_A0A0A8L0D5 [cytoplasm] + 2.8842e-07 prot_A0A0A8L125 [cytoplasm] + 2.8842e-07 prot_A0A0A8L4Q6 [cytoplasm] + 2.8842e-07 prot_A0A0A8L4S6 [cytoplasm] + 2.8842e-07 prot_A0A0A8L628 [cytoplasm] + 2.8842e-07 prot_A0A0A8L677 [cytoplasm] + 2.8842e-07 prot_A0A0A8L6N2 [cytoplasm] + 2.8842e-07 prot_A0A0A8L763 [cytoplasm] + 2.8842e-07 prot_A0A0A8L7P7 [cytoplasm] + 2.8842e-07 prot_A0A0A8L7X0 [cytoplasm] + 2.8842e-07 prot_A0A0A8L8G7 [cytoplasm] + 2.8842e-07 prot_A0A0A8L9F7 [cytoplasm] + 2.8842e-07 prot_A0A0A8LAH3 [cytoplasm] -> ATP [mitochondrion] + 2 H+ [mitochondrion] + H2O [mitochondrion]. ATP synthase (No1), encoded by A0A0A8L677_9SACH and A0A0A8L0D5_9SACH and A0A0A8LAH3_9SACH and A0A0A8L4S6_9SACH and A0A0A8L4Q6_9SACH and A0A0A8L7P7_9SACH and A0A0A8L125_9SACH and A0A0A8L6N2_9SACH and A0A0A8L763_9SACH and A0A0A8L628_9SACH and A0A0A8L050_9SACH and A0A0A8L8G7_9SACH and A0A0A8L9F7_9SACH and A0A0A8L7X0_9SACH.
- pmet_r_0226 [mitochondrion] + 2.8842e-07 prot_A0A0A8L050 [cytoplasm] + 2.8842e-07 prot_A0A0A8L0D5 [cytoplasm] + 2.8842e-07 prot_A0A0A8L4Q6 [cytoplasm] + 2.8842e-07 prot_A0A0A8L4S6 [cytoplasm] + 2.8842e-07 prot_A0A0A8L677 [cytoplasm] + 2.8842e-07 prot_A0A0A8L6N2 [cytoplasm] + 2.8842e-07 prot_A0A0A8L763 [cytoplasm] + 2.8842e-07 prot_A0A0A8L7P7 [cytoplasm] + 2.8842e-07 prot_A0A0A8L7X0 [cytoplasm] + 2.8842e-07 prot_A0A0A8LAH3 [cytoplasm] -> ATP [mitochondrion] + 2 H+ [mitochondrion] + H2O [mitochondrion]. ATP synthase (No2), encoded by A0A0A8L677_9SACH and A0A0A8L0D5_9SACH and A0A0A8LAH3_9SACH and A0A0A8L4S6_9SACH and A0A0A8L4Q6_9SACH and A0A0A8L7P7_9SACH and A0A0A8L6N2_9SACH and A0A0A8L763_9SACH and A0A0A8L050_9SACH and A0A0A8L7X0_9SACH.
- pmet_r_0226 [mitochondrion] + 2.8842e-07 prot_A0A0A8L050 [cytoplasm] + 2.8842e-07 prot_A0A0A8L0D5 [cytoplasm] + 2.8842e-07 prot_A0A0A8L4S6 [cytoplasm] + 2.8842e-07 prot_A0A0A8L677 [cytoplasm] + 2.8842e-07 prot_A0A0A8L6N2 [cytoplasm] + 2.8842e-07 prot_A0A0A8L763 [cytoplasm] + 2.8842e-07 prot_A0A0A8L7P7 [cytoplasm] + 2.8842e-07 prot_A0A0A8L7X0 [cytoplasm] + 2.8842e-07 prot_A0A0A8LAH3 [cytoplasm] + 2.8842e-07 prot_A0A0A8L511 [cytoplasm] -> ATP [mitochondrion] + 2 H+ [mitochondrion] + H2O [mitochondrion]. ATP synthase (No3), encoded by A0A0A8L677_9SACH and A0A0A8L0D5_9SACH and A0A0A8LAH3_9SACH and A0A0A8L4S6_9SACH and A0A0A8L7P7_9SACH and A0A0A8L6N2_9SACH and A0A0A8L763_9SACH and A0A0A8L050_9SACH and A0A0A8L7X0_9SACH and A0A0A8L511_9SACH.
- farnesyl diphosphate [mitochondrion] + ferroheme b [mitochondrion] + H2O [mitochondrion] + 8.4175e-05 prot_A0A0A8L4H8 [cytoplasm] -> diphosphate [mitochondrion] + heme o [mitochondrion]. Heme O synthase (No1), encoded by A0A0A8L4H8_9SACH.
- acetyl-CoA + ACP1 -> acetyl-ACP + CoA in the mitochondrion. acetyl-CoA ACP transacylase, encoded by A0A0A8L5I2_9SACH.
- acetyl-ACP + carboxyacetyl-ACP + H+ -> CO2 + ACP1 + acetoacetyl-ACP in the mitochondrion. B-ketoacyl-ACP synthase (acetoacetyl-ACP) (EC 2.3.1.41), encoded by A0A0A8L202_9SACH and A0A0A8L5I2_9SACH.
- malonyl-CoA + ACP1 -> carboxyacetyl-ACP + CoA in the mitochondrion. malonyl-CoA-ACP transacylase (EC 2.3.1.39), encoded by A0A0A8L5I2_9SACH and A0A0A8L5T1_9SACH.
- carboxyacetyl-ACP + H+ + butanoyl-ACP -> CO2 + ACP1 + 3-oxo-hexanoyl-ACP in the mitochondrion. B-ketoacyl-ACP synthase (3-oxo-hexanoyl-ACP) (EC 2.3.1.41), encoded by A0A0A8L202_9SACH and A0A0A8L5I2_9SACH.
- carboxyacetyl-ACP + H+ + hexanoyl-ACP -> CO2 + ACP1 + 3-oxo-octanoyl-ACP in the mitochondrion. B-ketoacyl-ACP synthase (3-oxo-octanoyl-ACP) (EC 2.3.1.41), encoded by A0A0A8L202_9SACH and A0A0A8L5I2_9SACH.
- carboxyacetyl-ACP + CoA -> malonyl-CoA + ACP1 in the mitochondrion. malonyl-CoA-ACP transacylase (reversible) (EC 2.3.1.39), encoded by A0A0A8L5I2_9SACH and A0A0A8L5T1_9SACH.
- acetyl-ACP + CoA -> acetyl-CoA + ACP1 in the mitochondrion. acetyl-CoA ACP transacylase (reversible), encoded by A0A0A8L5I2_9SACH.
- ferrocytochrome c [mitochondrion] + 1.266 H+ [mitochondrion] + 0.25 oxygen [mitochondrion] -> ferricytochrome c [mitochondrion] + 0.633 H+ [cytoplasm] + 0.5 H2O [mitochondrion]. ferrocytochrome-c:oxygen oxidoreductase (EC 1.9.3.1), encoded by (yHMPu5000034710_Kluyveromyces_dobzhanskii@Seq_820 and A0A0A8LE11_9SACH and A0A0A8LCB0_9SACH and A0A0A8KZZ8_9SACH and A0A0A8L2D0_9SACH and A0A0A8L060_9SACH and A0A0A8LBZ1_9SACH and A0A0A8L248_9SACH and A0A0A8L5W6_9SACH) or (yHMPu5000034710_Kluyveromyces_dobzhanskii@Seq_820 and A0A0A8LE11_9SACH and A0A0A8KZZ8_9SACH and A0A0A8KYW4_9SACH and A0A0A8L1K8_9SACH and A0A0A8LA56_9SACH and A0A0A8LDC0_9SACH and A0A0A8KZ29_9SACH and A0A0A8L1U4_9SACH and A0A0A8LBE3_9SACH) or (yHMPu5000034710_Kluyveromyces_dobzhanskii@Seq_820 and A0A0A8LE11_9SACH and A0A0A8KZZ8_9SACH and A0A0A8KYW4_9SACH and A0A0A8L1K8_9SACH and A0A0A8LA56_9SACH and A0A0A8LDC0_9SACH and A0A0A8L0T6_9SACH and A0A0A8L1U4_9SACH and A0A0A8LBE3_9SACH).
- 2 ferricytochrome c [mitochondrion] + 1.266 H+ [mitochondrion] + ubiquinol-6 [mitochondrion] + 2.6838e-06 prot_A0A0A8KYW4 [cytoplasm] + 2.6838e-06 prot_A0A0A8KYW0 [cytoplasm] + 2.6838e-06 prot_A0A0A8KZL9 [cytoplasm] + 2.6838e-06 prot_A0A0A8L371 [cytoplasm] + 2.6838e-06 prot_A0A0A8L382 [cytoplasm] + 2.6838e-06 prot_A0A0A8L5M8 [cytoplasm] + 2.6838e-06 prot_A0A0A8L7S2 [cytoplasm] -> 2 ferrocytochrome c [mitochondrion] + 2.532 H+ [cytoplasm] + ubiquinone-6 [mitochondrion]. ubiquinol:ferricytochrome c reductase (No1), encoded by A0A0A8L5M8_9SACH and A0A0A8L382_9SACH and A0A0A8L7S2_9SACH and A0A0A8KYW4_9SACH and A0A0A8L371_9SACH and A0A0A8KYW0_9SACH and A0A0A8KZL9_9SACH.
- succinate [mitochondrion] + ubiquinone-6 [mitochondrion] + 1.6633e-06 prot_A0A0A8L3X2 [cytoplasm] + 1.6633e-06 prot_A0A0A8L559 [cytoplasm] + 1.6633e-06 prot_A0A0A8L5G6 [cytoplasm] + 1.6633e-06 prot_A0A0A8LCR6 [cytoplasm] -> fumarate [mitochondrion] + ubiquinol-6 [mitochondrion]. succinate dehydrogenase (ubiquinone-6) (No1), encoded by A0A0A8L559_9SACH and A0A0A8L3X2_9SACH and A0A0A8LCR6_9SACH and A0A0A8L5G6_9SACH.
- fumarate [mitochondrion] + ubiquinol-6 [mitochondrion] + 4.6296e-06 prot_A0A0A8L3X2 [cytoplasm] + 4.6296e-06 prot_A0A0A8L559 [cytoplasm] + 4.6296e-06 prot_A0A0A8L5G6 [cytoplasm] + 4.6296e-06 prot_A0A0A8LCR6 [cytoplasm] -> succinate [mitochondrion] + ubiquinone-6 [mitochondrion]. succinate dehydrogenase (ubiquinone-6) (reversible) (No1), encoded by A0A0A8L559_9SACH and A0A0A8L3X2_9SACH and A0A0A8LCR6_9SACH and A0A0A8L5G6_9SACH.

Genes: A0A0A8L5I2_9SACH, A0A0A8L6Q5_9SACH, yHMPu5000034710_Kluyveromyces_dobzhanskii@Seq_820, A0A0A8LE11_9SACH, A0A0A8LCB0_9SACH, A0A0A8KZZ8_9SACH, A0A0A8L2D0_9SACH, A0A0A8L060_9SACH, A0A0A8LBZ1_9SACH, A0A0A8L248_9SACH, A0A0A8L5W6_9SACH, A0A0A8KYW4_9SACH, A0A0A8L1K8_9SACH, A0A0A8LA56_9SACH, A0A0A8LDC0_9SACH, A0A0A8KZ29_9SACH, A0A0A8L1U4_9SACH, A0A0A8LBE3_9SACH, A0A0A8L0T6_9SACH, A0A0A8L746_9SACH, A0A0A8L735_9SACH, A0A0A8L5T1_9SACH, A0A0A8L202_9SACH, A0A0A8L670_9SACH, A0A0A8LBT6_9SACH, A0A0A8LA97_9SACH, A0A0A8L8F3_9SACH, A0A0A8L233_9SACH, A0A0A8L958_9SACH, A0A0A8L2D4_9SACH, A0A0A8LDM9_9SACH, A0A0A8KZT5_9SACH, A0A0A8L2D7_9SACH, A0A0A8LAX2_9SACH, A0A0A8L509_9SACH, A0A0A8L7Z3_9SACH, A0A0A8LDW6_9SACH, yHMPu5000034710_Kluyveromyces_dobzhanskii@Seq_4324, A0A0A8L677_9SACH, A0A0A8L0D5_9SACH, A0A0A8LAH3_9SACH, A0A0A8L4S6_9SACH, A0A0A8L4Q6_9SACH, A0A0A8L7P7_9SACH, A0A0A8L125_9SACH, A0A0A8L6N2_9SACH, A0A0A8L763_9SACH, yHMPu5000034710_Kluyveromyces_dobzhanskii@Seq_704, A0A0A8L628_9SACH, A0A0A8L050_9SACH, A0A0A8L8G7_9SACH, A0A0A8L9F7_9SACH, A0A0A8L7X0_9SACH, A0A0A8L511_9SACH, yHMPu5000034710_Kluyveromyces_dobzhanskii@Seq_1921, A0A0A8L5M8_9SACH, A0A0A8L382_9SACH, A0A0A8L7S2_9SACH, A0A0A8L371_9SACH, A0A0A8KYW0_9SACH, A0A0A8KZL9_9SACH, A0A0A8L4H8_9SACH, A0A0A8L559_9SACH, A0A0A8L3X2_9SACH, A0A0A8LCR6_9SACH, A0A0A8L5G6_9SACH